Organism: Laribacter hongkongensis HLHK9
Category: Metabolite Pathway / Metabolic
Propagated by homology from SMP0000914

## Summary
The synthesis of amino sugars and nucleotide sugars starts with the phosphorylation of N-Acetylmuramic acid (MurNac) through its transport from the periplasmic space to the cytoplasm. Once in the cytoplasm, MurNac and water undergo a reversible reaction catalyzed by N-acetylmuramic acid 6-phosphate etherase, producing a D-lactic acid and N-Acetyl-D-Glucosamine 6-phosphate. This latter compound can also be introduced into the cytoplasm through a phosphorylating PTS permase in the inner membrane that allows for the transport of N-Acetyl-D-glucosamine from the periplasmic space. N-Acetyl-D-Glucosamine 6-phosphate can also be obtained from chitin dependent reactions. Chitin is hydrated through a bifunctional chitinase to produce chitobiose. This in turn gets hydrated by a beta-hexosaminidase to produce N-acetyl-D-glucosamine. The latter undergoes an atp dependent phosphorylation leading to the production of N-Acetyl-D-Glucosamine 6-phosphate. N-Acetyl-D-Glucosamine 6-phosphate is then be deacetylated in order to produce Glucosamine 6-phosphate through a N-acetylglucosamine-6-phosphate deacetylase. This compound can either be isomerized or deaminated into Beta-D-fructofuranose 6-phosphate through a glucosamine-fructose-6-phosphate aminotransferase and a glucosamine-6-phosphate deaminase respectively. Glucosamine 6-phosphate undergoes a reversible reaction to glucosamine 1 phosphate through a phosphoglucosamine mutase. This compound is then acetylated through a bifunctional protein glmU to produce a N-Acetyl glucosamine 1-phosphate. N-Acetyl glucosamine 1-phosphate enters the nucleotide sugar synthesis by reacting with UTP and hydrogen ion through a bifunctional protein glmU releasing pyrophosphate and a Uridine diphosphate-N-acetylglucosamine.This compound can either be isomerized into a UDP-N-acetyl-D-mannosamine or undergo a reaction with phosphoenolpyruvic acid through UDP-N-acetylglucosamine 1-carboxyvinyltransferase releasing a phosphate and a UDP-N-Acetyl-alpha-D-glucosamine-enolpyruvate. UDP-N-acetyl-D-mannosamine undergoes a NAD dependent dehydrogenation through a UDP-N-acetyl-D-mannosamine dehydrogenase, releasing NADH, a hydrogen ion and a UDP-N-Acetyl-alpha-D-mannosaminuronate, This compound is then used in the production of enterobacterial common antigens. UDP-N-Acetyl-alpha-D-glucosamine-enolpyruvate is reduced through a NADPH dependent UDP-N-acetylenolpyruvoylglucosamine reductase, releasing a NADP and a UDP-N-acetyl-alpha-D-muramate. This compound is involved in the D-glutamine and D-glutamate metabolism.

Pathway: Amino Sugar and Nucleotide Sugar Metabolism III (SMP0449357)